AGORA2 Pseudomonas aeruginosa NCMG1179: Purine synthesis
Organism: Pseudomonas aeruginosa NCMG1179
12 reactions and 15 genes.
Reactions are grouped by the subsystem they have in other AGORA2 strains.

1. adenylsuccinate lyase, EC 4.3.2.2
   N6-(1,2-Dicarboxyethyl)-AMP <-> AMP + Fumarate  (cytoplasm)
   Genes: WP_003159534.1 or WP_003097660.1 or NCGM1179_RS15795 or NCGM1179_RS04475 or WP_023101802.1 or NCGM1179_RS04475 or WP_023101802.1 or WP_003159534.1 or WP_003097660.1 or NCGM1179_RS15795
   Rhea 16856; KEGG R01083; MetaNetX MNXR95493

2. adenylosuccinate lyase, EC 4.3.2.2
   (S)-2-[5-Amino-1-(5-phospho-D-ribosyl)imidazole-4-carboxamido]succinate <-> 5-Amino-1-(5-Phospho-D-ribosyl)imidazole-4-carboxamide + Fumarate  (cytoplasm)
   Genes: WP_003097660.1 or NCGM1179_RS15795 or WP_003159534.1 or WP_023101802.1 or NCGM1179_RS04475 or WP_003159534.1 or WP_003097660.1 or NCGM1179_RS15795 or NCGM1179_RS04475 or WP_023101802.1
   MetaNetX MNXR95494

3. Phosphoribosylaminoimidazolecarboxamide Formyltransferase, EC 2.1.2.3
   10-Formyltetrahydrofolate + 5-Amino-1-(5-Phospho-D-ribosyl)imidazole-4-carboxamide <-> 5-Formamido-1-(5-phospho-D-ribosyl)imidazole-4-carboxamide + 5,6,7,8-Tetrahydrofolate  (cytoplasm)
   Genes: 1078464.3.5556_12.peg
   Rhea 22195; KEGG R04560; MetaNetX MNXR95639

4. IMP Cyclohydrolase, EC 2.1.2.3, 3.5.4.10
   H2O + IMP <-> 5-Formamido-1-(5-phospho-D-ribosyl)imidazole-4-carboxamide  (cytoplasm)
   Genes: 1078464.3.5556_12.peg
   Rhea 18448; KEGG R01127; MetaNetX MNXR100783

5. Glutamine Phosphoribosyldiphosphate Amidotransferase, EC 2.4.2.14
   L-glutamine + H2O + 5-Phospho-alpha-D-ribose 1-diphosphate -> L-glutamate + Diphosphate + 5-Phospho-beta-D-ribosylamine  (cytoplasm)
   Genes: 1078464.3.3668.peg
   Rhea 14908; KEGG R01072; MetaNetX MNXR100287

6. phosphoribosylglycinamide synthetase, EC 6.3.4.13
   ATP + Glycine + 5-Phospho-beta-D-ribosylamine -> ADP + N1-(5-Phospho-D-ribosyl)glycinamide + H+ + phosphate  (cytoplasm)
   Genes: 1078464.3.5555.peg
   MetaNetX MNXR69784

7. phosphoribosylglycinamide formyltransferase, irreversible, EC 2.1.2.2
   10-Formyltetrahydrofolate + N1-(5-Phospho-D-ribosyl)glycinamide -> N2-Formyl-N1-(5-phospho-D-ribosyl)glycinamide + H+ + 5,6,7,8-Tetrahydrofolate  (cytoplasm)
   Genes: 1078464.3.1182_3.peg
   MetaNetX MNXR2551

8. Phosphoribosylformylglycinamidine Synthase, EC 6.3.5.3
   ATP + N2-Formyl-N1-(5-phospho-D-ribosyl)glycinamide + L-glutamine + H2O -> ADP + 2-(Formamido)-N1-(5-phospho-D-ribosyl)acetamidine + L-glutamate + H+ + phosphate  (cytoplasm)
   Genes: 1078464.3.522_5_6.peg or 1078464.3.522_5_6.peg
   MetaNetX MNXR103165

9. phosphoribosylaminoimidazole synthase, EC 6.3.3.1
   ATP + 2-(Formamido)-N1-(5-phospho-D-ribosyl)acetamidine -> ADP + 5-amino-1-(5-phospho-D-ribosyl)imidazole + 2 H+ + phosphate  (cytoplasm)
   Genes: 1078464.3.1183_8.peg
   MetaNetX MNXR103157

10. Phosphoribosylaminoimidazole carboxylase, EC 4.1.1.21
   5-amino-1-(5-phospho-D-ribosyl)imidazole + ATP + Bicarbonate -> 5-amino-1-(5-phospho-D-ribosyl)imidazole-4-carboxylate + ADP + H+ + phosphate  (cytoplasm)
   Genes: 1078464.3.4968_9.peg
   MetaNetX MNXR79878

11. phosphoribosylaminoimidazolesuccinocarboxamide synthase, EC 6.3.2.6
   5-amino-1-(5-phospho-D-ribosyl)imidazole-4-carboxylate + L-aspartate + ATP -> (S)-2-[5-Amino-1-(5-phospho-D-ribosyl)imidazole-4-carboxamido]succinate + ADP + H+ + phosphate  (cytoplasm)
   Genes: 1078464.3.1367_10.peg
   MetaNetX MNXR103158

12. GAR transformylase-T, EC 2.1.2.-
   ATP + Formate + N1-(5-Phospho-D-ribosyl)glycinamide -> ADP + N2-Formyl-N1-(5-phospho-D-ribosyl)glycinamide + H+ + phosphate  (cytoplasm)
   Genes: NCGM1179_RS03010 or WP_003092658.1
   MetaNetX MNXR2552